Cardiolipin Biosynthesis CL(18:4(6Z,9Z,12Z,15Z)/20:2(11Z,14Z)/20:2(11Z,14Z)/22:5(4Z,7Z,10Z,13Z,16Z)) (SMP0246527)

Organism: Homo sapiens
Category: Metabolite Pathway / Metabolic

Description
Cardiolipin (CL) is an important component of the inner mitochondrial membrane where it constitutes about 20% of the total lipid composition. It is essential for the optimal function of numerous enzymes that are involved in mitochondrial energy metabolism (Wikipedia). Cardiolipin biosynthesis occurs mainly in the mitochondria, but there also exists an alternative synthesis route for CDP-diacylglycerol that takes place in the endoplasmic reticulum. This second route may supplement this pathway. All membrane-localized enzymes are coloured dark green in the image. First, dihydroxyacetone phosphate (or glycerone phosphate) from glycolysis is used by the cytosolic enzyme glycerol-3-phosphate dehydrogenase [NAD(+)] to synthesize sn-glycerol 3-phosphate. Second, the mitochondrial outer membrane enzyme glycerol-3-phosphate acyltransferase esterifies an acyl-group to the sn-1 position of sn-glycerol 3-phosphate to form 1-acyl-sn-glycerol 3-phosphate (lysophosphatidic acid or LPA). Third, the enzyme 1-acyl-sn-glycerol-3-phosphate acyltransferase converts LPA into phosphatidic acid (PA or 1,2-diacyl-sn-glycerol 3-phosphate) by esterifying an acyl-group to the sn-2 position of the glycerol backbone. PA is then transferred to the inner mitochondrial membrane to continue cardiolipin synthesis. Fourth, magnesium-dependent phosphatidate cytidylyltransferase catalyzes the conversion of PA into CDP-diacylglycerol. Fifth, CDP-diacylglycerol--glycerol-3-phosphate 3-phosphatidyltransferase synthesizes phosphatidylglycerophosphate (PGP). Sixth, phosphatidylglycerophosphatase and protein-tyrosine phosphatase dephosphorylates PGP to form phosphatidylglycerol (PG). Last, cardiolipin synthase catalyzes the synthesis of cardiolipin by transferring a phosphatidyl group from a second CDP-diacylglycerol to PG. It requires a divalent metal cation cofactor.

Reactions among these elements
1. Dihydroxyacetone phosphate + NADH => Glycerol 3-phosphate + NAD; enzyme: Glycerol-3-phosphate dehydrogenase [NAD(+)], cytoplasmic (GPD1)
2. Stearidonoyl-CoA + Glycerol 3-phosphate => Coenzyme A + LysoPA(18:4(6Z,9Z,12Z,15Z)/0:0); enzyme: Glycerol-3-phosphate acyltransferase (GPAM)
3. LysoPA(18:4(6Z,9Z,12Z,15Z)/0:0) + Eicosadienoyl-CoA => Coenzyme A + PA(18:4(6Z,9Z,12Z,15Z)/20:2(11Z,14Z)); enzyme: 1-Acyl-sn-glycerol-3-phosphate acyltransferase epsilon

Proteins
Glycerol-3-phosphate dehydrogenase [NAD(+)], cytoplasmic (GPD1, P21695); 1-Acyl-sn-glycerol-3-phosphate acyltransferase epsilon (AGPAT5, Q9NUQ2); Phosphatidate cytidylyltransferase 2 (CDS2, O95674); CDP-diacylglycerol--glycerol-3-phosphate 3-phosphatidyltransferase, mitochondrial (PGS1, Q32NB8); Phosphatidylglycerophosphatase and protein-tyrosine phosphatase 1 (PTPMT1, Q8WUK0); Cardiolipin synthase (CRLS1, Q9UJA2); Glycerol-3-phosphate acyltransferase

Genes in the diagram
GPAM

Metabolites
Coenzyme A; Cytidine monophosphate; Cytidine triphosphate; Dihydroxyacetone phosphate; Eicosadienoyl-CoA; Glycerol 3-phosphate; Hydrogen Ion; LysoPA(18:4(6Z,9Z,12Z,15Z)/0:0); NAD; NADH; PA(18:4(6Z,9Z,12Z,15Z)/20:2(11Z,14Z)); PG(16:0/16:0); Phosphate; Pyrophosphate; Stearidonoyl-CoA; Water

References
PMID 16678169, PMID 21173190, PMID 22409430, PMID 16460752, PMID 24549054, PMID 7772607, PMID 14702039, PMID 17974005